1307428.4 (emmamglass/PATHGENN): Chloroalkane and chloroalkene degradation
Organism: Fusobacterium nucleatum subsp. nucleatum ChDC F316
3 reactions and 4 genes.
The model file names no subsystems; reactions are grouped by the subsystem or pathway that their identifiers have in BiGG, VMH, KEGG or MetaCyc, so a group may be only a fragment of its pathway.
The model names genes by KEGG entries, such as mbn:Mboo_1997. These are probably homologs, not this organism's own genes.

1. Reduced Ferredoxin:Acetylene Oxidoreductase (Atp-Hydrolysing) (rxn06926_c), EC 1.18.6.1
   Ethyne + H2O + ATP + H+ + Reducedferredoxin <-> Ethylene + ADP + Phosphate + Oxidizedferredoxin  (cytosol)
   Genes: mbn:Mboo_1997 or dwd:DSCW_30950 or fnu:FN0303

2. rxn06890 (rxn06890_c), EC 1.2.1.3
   cis-3-Chloroallyl aldehyde + H2O -> cis-3-Chloroacrylic acid + 3 H+  (cytosol)
   Genes: fhw:RN87_05310

3. Chloroacetaldehyde:NAD+ oxidoreductase (rxn03598_c), EC 1.2.1.-, 1.2.1.3
   2-Chloroethanal + H2O + NAD <-> Chloroacetic acid + NADH + 2 H+  (cytosol)
   Genes: fhw:RN87_05310

Genes: mbn:Mboo_1997, dwd:DSCW_30950, fnu:FN0303, fhw:RN87_05310